A KEGG organism pathway
Organism: Clinocottus analis (woolly sculpin) (Eukaryotes > Animals > Fishes > other Teleostei) (part 2 of 12)
Genes are placed on KEGG's reference pathway by orthology. The organism may not use every step.

## Reaction sequence 6
(2) Citrate <=> Isocitrate. Citrate <=> cis-Aconitate + H2O (R01325, EC 4.2.1.3). Catalysed by aconitate hydratase: 137787074, aco2 (137789867), aco1 (137802073). Then: Isocitrate <=> cis-Aconitate + H2O (R01900, EC 4.2.1.3). Catalysed by aconitate hydratase: 137787074, aco2, aco1. Alternatively: Citrate <=> Isocitrate (R01324, EC 4.2.1.3). Catalysed by aconitate hydratase: 137787074, aco2, aco1.
(3) Isocitrate <=> 2-Oxoglutarate. Isocitrate + NADP+ <=> Oxalosuccinate + NADPH + H+ (R01899, EC 1.1.1.42). Catalysed by isocitrate dehydrogenase: idh1 (137782904), 137801244, idh2 (137804158). Then: Oxalosuccinate <=> 2-Oxoglutarate + CO2 (R00268, EC 1.1.1.42). Catalysed by isocitrate dehydrogenase: idh1, 137801244, idh2. Alternatively: Isocitrate + NADP+ <=> 2-Oxoglutarate + CO2 + NADPH + H+ (R00267, EC 1.1.1.42). Catalysed by isocitrate dehydrogenase: idh1, 137801244, idh2. Alternatively: Isocitrate + NAD+ <=> 2-Oxoglutarate + CO2 + NADH + H+ (R00709, EC 1.1.1.41). Catalysed by isocitrate dehydrogenase (NAD+): 137789293, idh3b (137796704), 137800315, idh3g (137801089), idh3a (137804001).
(4) 2-Oxoglutarate + Enzyme N6-(lipoyl)lysine => [Dihydrolipoyllysine-residue succinyltransferase] S-succinyldihydrolipoyllysine. 2-Oxoglutarate + Thiamin diphosphate <=> 3-Carboxy-1-hydroxypropyl-ThPP + CO2 (R00621, EC 1.2.4.2). Catalysed by 2-oxoglutarate dehydrogenase E1 component: ogdhl (137779718), ogdha (137780719), ogdhb (137783670). Then: 3-Carboxy-1-hydroxypropyl-ThPP + Enzyme N6-(lipoyl)lysine <=> [Dihydrolipoyllysine-residue succinyltransferase] S-succinyldihydrolipoyllysine + Thiamin diphosphate (R03316, EC 1.2.4.2). Catalysed by 2-oxoglutarate dehydrogenase E1 component: ogdhl, ogdha, ogdhb. Alternatively: 2-Oxoglutarate + Enzyme N6-(lipoyl)lysine <=> [Dihydrolipoyllysine-residue succinyltransferase] S-succinyldihydrolipoyllysine + CO2 (R01700, EC 1.2.4.2). Catalysed by 2-oxoglutarate dehydrogenase E1 component: ogdhl, ogdha, ogdhb.
(5) [Dihydrolipoyllysine-residue succinyltransferase] S-succinyldihydrolipoyllysine => Succinyl-CoA + Enzyme N6-(dihydrolipoyl)lysine. Succinyl-CoA + Enzyme N6-(dihydrolipoyl)lysine <=> CoA + [Dihydrolipoyllysine-residue succinyltransferase] S-succinyldihydrolipoyllysine (R02570, EC 2.3.1.61). Catalysed by 2-oxoglutarate dehydrogenase E2 component (dihydrolipoamide succinyltransferase): 137785906, dlst (137787740).
(6) Enzyme N6-(dihydrolipoyl)lysine <=> Enzyme N6-(lipoyl)lysine. Enzyme N6-(dihydrolipoyl)lysine + NAD+ <=> Enzyme N6-(lipoyl)lysine + NADH + H+ (R07618, EC 1.8.1.4). Catalysed by dihydrolipoyl dehydrogenase: dldh (137804555).
(7) Succinyl-CoA <=> Succinate. GTP + Succinate + CoA <=> GDP + Orthophosphate + Succinyl-CoA (R00432, EC 6.2.1.4). Catalysed by succinyl-CoA synthetase alpha subunit: suclg1 (137793051); succinyl-CoA synthetase beta subunit: sucla2 (137782927), 137793819, suclg2 (137796299). Alternatively: ITP + Succinate + CoA <=> IDP + Orthophosphate + Succinyl-CoA (R00727, EC 6.2.1.4). Catalysed by succinyl-CoA synthetase alpha subunit: suclg1; succinyl-CoA synthetase beta subunit: sucla2, 137793819, suclg2.
(8) Succinate <=> Fumarate. Quinone + Succinate <=> Hydroquinone + Fumarate (R02164, EC 1.3.5.1). Catalysed by succinate dehydrogenase (ubiquinone) flavoprotein subunit: sdha (137781512); succinate dehydrogenase (ubiquinone) iron-sulfur subunit: sdhb (137796950), 137800426; succinate dehydrogenase (ubiquinone) cytochrome b560 subunit: sdhc (137805187); succinate dehydrogenase (ubiquinone) membrane anchor subunit: 137790818.
(9) Fumarate <=> (S)-Malate. (S)-Malate <=> Fumarate + H2O (R01082, EC 4.2.1.2). Catalysed by fumarate hydratase, class II: fh (137794414).
(10) (S)-Malate <=> Oxaloacetate. (S)-Malate + NAD+ <=> Oxaloacetate + NADH + H+ (R00342, EC 1.1.1.37). Catalysed by malate dehydrogenase: mdh1ab (137779460), 137798726; malate dehydrogenase: mdh2 (137799529).

## Reaction sequence 7
(1) beta-D-Glucose 6-phosphate <=> D-Glucono-1,5-lactone 6-phosphate. beta-D-Glucose 6-phosphate + NADP+ <=> D-Glucono-1,5-lactone 6-phosphate + NADPH + H+ (R02736, EC 1.1.1.363, 1.1.1.49). Catalysed by hexose-6-phosphate dehydrogenase: h6pd (137796477).
(2) D-Glucono-1,5-lactone 6-phosphate <=> 6-Phospho-D-gluconate. D-Glucono-1,5-lactone 6-phosphate + H2O <=> 6-Phospho-D-gluconate (R02035, EC 3.1.1.31). Catalysed by 6-phosphogluconolactonase: pgls (137786806); hexose-6-phosphate dehydrogenase: h6pd.
(3) 6-Phospho-D-gluconate <=> D-Ribulose 5-phosphate. 6-Phospho-D-gluconate + NADP+ <=> D-Ribulose 5-phosphate + CO2 + NADPH + H+ (R01528, EC 1.1.1.44). Catalysed by 6-phosphogluconate dehydrogenase: pgd (137800342). Alternatively: 6-Phospho-D-gluconate + NAD+ <=> D-Ribulose 5-phosphate + CO2 + NADH + H+ (R10221, EC 1.1.1.343). Catalysed by 6-phosphogluconate dehydrogenase: pgd.
(4) D-Ribulose 5-phosphate <=> D-Xylulose 5-phosphate (R01529, EC 5.1.3.1). Catalysed by ribulose-phosphate 3-epimerase: rpe (137782877).
(5) From the product of step 3: D-Ribulose 5-phosphate <=> D-Ribose 5-phosphate. D-Ribose 5-phosphate <=> D-Ribulose 5-phosphate (R01056, EC 5.3.1.6). Catalysed by ribose 5-phosphate isomerase A: rpia (137788199).
(6) D-Ribose 5-phosphate + D-Xylulose 5-phosphate <=> Sedoheptulose 7-phosphate + D-Glyceraldehyde 3-phosphate. Sedoheptulose 7-phosphate + D-Glyceraldehyde 3-phosphate <=> D-Ribose 5-phosphate + D-Xylulose 5-phosphate (R01641, EC 2.2.1.1). Catalysed by transketolase: tkta (137796919), tktb (137799848), 137800356.
(7) Sedoheptulose 7-phosphate + D-Glyceraldehyde 3-phosphate <=> D-Erythrose 4-phosphate + D-Fructose 6-phosphate (R08575, EC 2.2.1.2). Catalysed by transaldolase: taldo1 (137793965).
(8) D-Erythrose 4-phosphate + D-Xylulose 5-phosphate <=> D-Fructose 6-phosphate + D-Glyceraldehyde 3-phosphate. D-Fructose 6-phosphate + D-Glyceraldehyde 3-phosphate <=> D-Erythrose 4-phosphate + D-Xylulose 5-phosphate (R01067, EC 2.2.1.1). Catalysed by transketolase: tkta, tktb, 137800356.
(9) D-Fructose 6-phosphate <=> alpha-D-Glucose 6-phosphate. alpha-D-Glucose 6-phosphate <=> D-Fructose 6-phosphate (R13199, EC 5.3.1.9). Catalysed by glucose-6-phosphate isomerase: gpib (137786884), gpia (137799700).
(10) alpha-D-Glucose 6-phosphate <=> beta-D-Glucose 6-phosphate (R02739, EC 5.3.1.9). Catalysed by glucose-6-phosphate isomerase: gpib, gpia.

## Reaction sequence 8
(1) alpha-D-Glucose <=> alpha-D-Glucose 6-phosphate. ATP + alpha-D-Glucose <=> ADP + alpha-D-Glucose 6-phosphate (R01786, EC 2.7.1.1, 2.7.1.2). Catalysed by hexokinase: 137791883, 137791969, 137798789, 137802220, hk2 (137805003); glucokinase: gck (137805312). Alternatively: alpha-D-Glucose + ADP <=> alpha-D-Glucose 6-phosphate + AMP (R09085, EC 2.7.1.147). Catalysed by ADP-dependent glucokinase: adpgk2 (137794559), adpgk (137804509).
(2) alpha-D-Glucose 6-phosphate <=> D-Fructose 6-phosphate. Reaction R13199 (gpib, gpia), as in step 9 of reaction sequence 7.
(3) D-Fructose 6-phosphate <=> D-Fructose 1,6-bisphosphate. ATP + D-Fructose 6-phosphate <=> ADP + D-Fructose 1,6-bisphosphate (R00756, EC 2.7.1.11). Catalysed by 6-phosphofructokinase 1: 137779225, pfkla (137782648), pfkpa (137788465), pfkmb (137795872), pfkma (137800690).
(4) D-Fructose 1,6-bisphosphate <=> Glycerone phosphate + D-Glyceraldehyde 3-phosphate (R01068, EC 4.1.2.13). Catalysed by fructose-bisphosphate aldolase, class I: aldob (137788542), aldoab (137789490), aldoca (137790304), 137799043, aldocb (137802251).
(5) Glycerone phosphate <=> D-Glyceraldehyde 3-phosphate. D-Glyceraldehyde 3-phosphate <=> Glycerone phosphate (R01015, EC 5.3.1.1). Catalysed by triosephosphate isomerase (TIM): tpi1b (137781582), 137784947.
(6) D-Glyceraldehyde 3-phosphate <=> 3-Phospho-D-glyceroyl phosphate. D-Glyceraldehyde 3-phosphate + Orthophosphate + NAD+ <=> 3-Phospho-D-glyceroyl phosphate + NADH + H+ (R01061, EC 1.2.1.12). Catalysed by glyceraldehyde 3-phosphate dehydrogenase (phosphorylating): gapdh (137781741), 137784390; glyceraldehyde-3-phosphate dehydrogenase (phosphorylating), spermatogenic: gapdhs (137781751).
(7) 3-Phospho-D-glyceroyl phosphate <=> 3-Phospho-D-glycerate. ATP + 3-Phospho-D-glycerate <=> ADP + 3-Phospho-D-glyceroyl phosphate (R01512, EC 2.7.2.3). Catalysed by phosphoglycerate kinase: pgk1 (137802166).
(8) 3-Phospho-D-glycerate <=> 2-Phospho-D-glycerate. 2-Phospho-D-glycerate <=> 3-Phospho-D-glycerate (R01518, EC 5.4.2.11). Catalysed by 2,3-bisphosphoglycerate-dependent phosphoglycerate mutase: 137780233, pgam2 (137783673), pgam1b (137795259); bisphosphoglycerate/phosphoglycerate mutase: bpgm (137804593).
(9) 2-Phospho-D-glycerate <=> Phosphoenolpyruvate. 2-Phospho-D-glycerate <=> Phosphoenolpyruvate + H2O (R00658, EC 4.2.1.11). Catalysed by enolase 1/2/3: 137781237, 137784944, eno3 (137792230), eno1b (137796353), eno1a (137800017); enolase 4: eno4 (137779992).
(10) Phosphoenolpyruvate <=> Pyruvate. ATP + Pyruvate <=> ADP + Phosphoenolpyruvate (R00200, EC 2.7.1.40). Catalysed by pyruvate kinase: pklr (137780988), pkmb (137803970), pkma (137804092).

## Reaction sequence 9
(1) Dolichyl phosphate D-mannose + [Protein]-L-serine <=> (Man)1 (Ser/Thr)1. Dolichyl phosphate D-mannose + [Protein]-L-serine <=> Dolichyl phosphate + G13027 (R07620, EC 2.4.1.109). Catalysed by dolichyl-phosphate-mannose-protein mannosyltransferase: pomt2 (137788249), pomt1 (137803322).
(2) (Man)1 (Ser/Thr)1 <=> (GlcNAc)1 (Man)1 (Ser/Thr)1. UDP-N-acetyl-D-glucosamine + G13027 <=> UDP + G13087 (R11407, EC 2.4.1.312). Catalysed by protein O-mannose beta-1,4-N-acetylglucosaminyltransferase: pomgnt2 (137781506).
(3) (GlcNAc)1 (Man)1 (Ser/Thr)1 <=> O-mannose core M3. G13087 + UDP-N-acetyl-D-galactosamine <=> O-mannose core M3 + UDP (R12292, EC 2.4.1.313). Catalysed by beta-1,3-N-acetylgalactosaminyltransferase 2: b3galnt2 (137779877).
(4) O-mannose core M3 <=> Phospho-core M3. O-mannose core M3 + ATP <=> Phospho-core M3 + ADP (R12293, EC 2.7.1.183). Catalysed by glycoprotein-mannosyl O6-kinase: pomk (137783440).
(5) New starting compound: CTP + D-Ribitol 5-phosphate <=> CDP-ribitol. CTP + D-Ribitol 5-phosphate <=> Diphosphate + CDP-ribitol (R02921, EC 2.7.7.40). Catalysed by D-ribitol-5-phosphate cytidylyltransferase: crppa (137781271).
(6) CDP-ribitol + Phospho-core M3 <=> (GalNAc)1 (GlcNAc)1 (Man)1 (Rib-ol)1 (P)2 (Ser/Thr)1. Phospho-core M3 + CDP-ribitol <=> G13093 + CMP (R12294, EC 2.7.8.-). Catalysed by fukutin: fktn (137784228).
(7) (GalNAc)1 (GlcNAc)1 (Man)1 (Rib-ol)1 (P)2 (Ser/Thr)1 <=> (GalNAc)1 (GlcNAc)1 (Man)1 (Rib-ol)2 (P)3 (Ser/Thr)1. G13093 + CDP-ribitol <=> G13094 + CMP (R12295, EC 2.7.8.-). Catalysed by fukutin-related protein: fkrp (137790195).
(8) (GalNAc)1 (GlcNAc)1 (Man)1 (Rib-ol)2 (P)3 (Ser/Thr)1 <=> (GalNAc)1 (GlcNAc)1 (Man)1 (Rib-ol)2 (Xyl)1 (P)3 (Ser/Thr)1. UDP-D-xylose + G13094 <=> UDP + G13095 (R12244, EC 2.4.2.61). Catalysed by alpha-dystroglycan beta1,4-xylosyltransferase: rxylt1 (137804597).
(9) (GalNAc)1 (GlcNAc)1 (Man)1 (Rib-ol)2 (Xyl)1 (P)3 (Ser/Thr)1 <=> (GalNAc)1 (GlcA)1 (GlcNAc)1 (Man)1 (Rib-ol)2 (Xyl)1 (P)3 (Ser/Thr)1. G13095 + UDP-D-glucuronate <=> G13096 + UDP (R12296, EC 2.4.1.-). Catalysed by beta-1,4-glucuronyltransferase 1: b4gat1 (137792185).
(10) (GalNAc)1 (GlcA)1 (GlcNAc)1 (Man)1 (Rib-ol)2 (Xyl)1 (P)3 (Ser/Thr)1 <=> (GalNAc)1 (GlcA)1 (GlcNAc)1 (Man)1 (Rib-ol)2 (Xyl)2 (P)3 (Ser/Thr)1. G13096 + UDP-D-xylose <=> G13097 + UDP (R12297, EC 2.4.2.-). Catalysed by glycosyltransferase-like protein LARGE: large1 (137791652), large2 (137798108).
(11) (GalNAc)1 (GlcA)1 (GlcNAc)1 (Man)1 (Rib-ol)2 (Xyl)2 (P)3 (Ser/Thr)1 <=> (GalNAc)1 (GlcA)2 (GlcNAc)1 (Man)1 (Rib-ol)2 (Xyl)2 (P)3 (Ser/Thr)1. G13097 + UDP-D-glucuronate <=> G13098 + UDP (R12298, EC 2.4.1.-). Catalysed by glycosyltransferase-like protein LARGE: large1, large2.

## Reaction sequence 10
(1) L-Lysine <=> N6-(L-1,3-Dicarboxypropyl)-L-lysine. N6-(L-1,3-Dicarboxypropyl)-L-lysine + NADP+ + H2O <=> L-Lysine + 2-Oxoglutarate + NADPH + H+ (R00716, EC 1.5.1.8). Catalysed by alpha-aminoadipic semialdehyde synthase: aass (137803994).
(2) N6-(L-1,3-Dicarboxypropyl)-L-lysine <=> L-2-Aminoadipate 6-semialdehyde. N6-(L-1,3-Dicarboxypropyl)-L-lysine + NAD+ + H2O <=> L-Glutamate + L-2-Aminoadipate 6-semialdehyde + NADH + H+ (R02313, EC 1.5.1.9). Catalysed by alpha-aminoadipic semialdehyde synthase: aass.
(3) L-2-Aminoadipate 6-semialdehyde <=> L-2-Aminoadipate. L-2-Aminoadipate 6-semialdehyde + NAD+ + H2O <=> L-2-Aminoadipate + NADH + H+ (R03102, EC 1.2.1.31). Catalysed by aldehyde dehydrogenase family 7 member A1: aldh7a1 (137794545). Alternatively: L-2-Aminoadipate 6-semialdehyde + NADP+ + H2O <=> L-2-Aminoadipate + NADPH + H+ (R03103, EC 1.2.1.31). Catalysed by aldehyde dehydrogenase family 7 member A1: aldh7a1.
(4) L-2-Aminoadipate <=> 2-Oxoadipate. L-2-Aminoadipate + 2-Oxoglutarate <=> 2-Oxoadipate + L-Glutamate (R01939, EC 2.6.1.39). Catalysed by kynurenine/2-aminoadipate aminotransferase: aadat (137792186).
(5) 2-Oxoadipate + Enzyme N6-(lipoyl)lysine => [Dihydrolipoyllysine-residue succinyltransferase] S-glutaryldihydrolipoyllysine. 2-Oxoadipate + Enzyme N6-(lipoyl)lysine <=> [Dihydrolipoyllysine-residue succinyltransferase] S-glutaryldihydrolipoyllysine + CO2 (R01940, EC 1.2.4.-). Catalysed by 2-oxoadipate dehydrogenase E1 component: dhtkd1 (137803857). Alternatively: 2-Oxoadipate + Thiamin diphosphate <=> 4-Carboxy-1-hydroxybutyryl-ThPP + CO2 (R13166, EC 1.2.4.-). Catalysed by 2-oxoadipate dehydrogenase E1 component: dhtkd1. Then: 4-Carboxy-1-hydroxybutyryl-ThPP + Enzyme N6-(lipoyl)lysine <=> [Dihydrolipoyllysine-residue succinyltransferase] S-glutaryldihydrolipoyllysine + Thiamin diphosphate (R13167, EC 1.2.4.-). Catalysed by 2-oxoadipate dehydrogenase E1 component: dhtkd1.
(6) [Dihydrolipoyllysine-residue succinyltransferase] S-glutaryldihydrolipoyllysine => Glutaryl-CoA. Glutaryl-CoA + Enzyme N6-(dihydrolipoyl)lysine <=> CoA + [Dihydrolipoyllysine-residue succinyltransferase] S-glutaryldihydrolipoyllysine (R02571, EC 2.3.1.61). Catalysed by 2-oxoglutarate dehydrogenase E2 component (dihydrolipoamide succinyltransferase): 137785906, dlst.
  Alternative to steps 5-6: 2-Oxoadipate <=> Glutaryl-CoA. 2-Oxoadipate + CoA + NAD+ <=> Glutaryl-CoA + CO2 + NADH + H+ (R01933, EC 1.2.1.-). Catalysed by dihydrolipoyl dehydrogenase: dldh; 2-oxoglutarate dehydrogenase E2 component (dihydrolipoamide succinyltransferase): 137785906, dlst; 2-oxoadipate dehydrogenase E1 component: dhtkd1.
(7) New starting compound: Enzyme N6-(dihydrolipoyl)lysine <=> Enzyme N6-(lipoyl)lysine. Reaction R07618 (dldh), as in step 6 of reaction sequence 6.
(8) From the product of step 6: Glutaryl-CoA <=> Crotonoyl-CoA. Glutaryl-CoA + Electron-transferring flavoprotein <=> Crotonoyl-CoA + Reduced electron-transferring flavoprotein + CO2 (R02488, EC 1.3.8.6). Catalysed by glutaryl-CoA dehydrogenase: 137786782, gcdha (137793246).
(9) Crotonoyl-CoA <=> (S)-3-Hydroxybutanoyl-CoA. Reaction R03026 (echs1, ehhadh, hadhab), as in step 26 of reaction sequence 2.
(10) (S)-3-Hydroxybutanoyl-CoA <=> Acetoacetyl-CoA. Reaction R01975 (hadh, ehhadh), as in step 27 of reaction sequence 2.

## Reaction sequence 11 (genes listed for only part of it)
(1) L-Methionine <=> S-Adenosyl-L-methionine. Orthophosphate + Diphosphate + S-Adenosyl-L-methionine <=> ATP + L-Methionine + H2O (R00177, EC 2.5.1.6). Catalysed by S-adenosylmethionine synthetase: mat2ab (137778937), mat1a (137780103), mat2aa (137783535), mat2al (137783734), 137789360, 137795590.
(2) S-Adenosyl-L-methionine <=> S-Adenosylmethioninamine. S-Adenosyl-L-methionine + H+ <=> S-Adenosylmethioninamine + CO2 (R00178, EC 4.1.1.50). Catalysed by S-adenosylmethionine decarboxylase: amd1 (137785472).
(3) S-Adenosylmethioninamine <=> 5'-Methylthioadenosine. S-Adenosylmethioninamine + Putrescine <=> 5'-Methylthioadenosine + Spermidine (R01920, EC 2.5.1.16). Catalysed by spermidine synthase: srm (137800571).
(4) 5'-Methylthioadenosine <=> 5-Methylthio-D-ribose. Reaction R01401. No gene is listed for this step.
(5) 5-Methylthio-D-ribose <=> S-Methyl-5-thio-D-ribose 1-phosphate. Reaction R04143. No gene is listed for this step.
  Alternative to steps 4-5: 5'-Methylthioadenosine <=> S-Methyl-5-thio-D-ribose 1-phosphate. 5'-Methylthioadenosine + Orthophosphate <=> Adenine + S-Methyl-5-thio-D-ribose 1-phosphate (R01402, EC 2.4.2.28). Catalysed by 5'-methylthioadenosine phosphorylase: mtap (137793052).
(6) S-Methyl-5-thio-D-ribose 1-phosphate <=> S-Methyl-5-thio-D-ribulose 1-phosphate (R04420, EC 5.3.1.23). Catalysed by methylthioribose-1-phosphate isomerase: mri1 (137795190).
(7) S-Methyl-5-thio-D-ribulose 1-phosphate <=> 2,3-Diketo-5-methylthiopentyl-1-phosphate. S-Methyl-5-thio-D-ribulose 1-phosphate <=> 2,3-Diketo-5-methylthiopentyl-1-phosphate + H2O (R07392, EC 4.2.1.109). Catalysed by methylthioribulose-1-phosphate dehydratase: apip (137783462).
(8) 2,3-Diketo-5-methylthiopentyl-1-phosphate <=> 2-Hydroxy-3-keto-5-methylthiopentenyl-1-phosphate. Reaction R07393. No gene is listed for this step.
(9) 2-Hydroxy-3-keto-5-methylthiopentenyl-1-phosphate <=> 1,2-Dihydroxy-5-(methylthio)pent-1-en-3-one. Reaction R07394. No gene is listed for this step.
  Alternative to steps 8-9: 2,3-Diketo-5-methylthiopentyl-1-phosphate <=> 1,2-Dihydroxy-5-(methylthio)pent-1-en-3-one. 2,3-Diketo-5-methylthiopentyl-1-phosphate + H2O <=> 1,2-Dihydroxy-5-(methylthio)pent-1-en-3-one + Orthophosphate (R07395, EC 3.1.3.77). Catalysed by enolase-phosphatase E1: enoph1 (137783487).
(10) 1,2-Dihydroxy-5-(methylthio)pent-1-en-3-one <=> 4-Methylthio-2-oxobutanoic acid. 1,2-Dihydroxy-5-(methylthio)pent-1-en-3-one + Oxygen <=> 4-Methylthio-2-oxobutanoic acid + Formate (R07364, EC 1.13.11.54). Catalysed by 1,2-dihydroxy-3-keto-5-methylthiopentene dioxygenase: adi1 (137803292).
(11) 4-Methylthio-2-oxobutanoic acid <=> L-Methionine. 4-Methylthio-2-oxobutanoic acid + L-Glutamate <=> L-Methionine + 2-Oxoglutarate (R07396, EC 2.6.1.5). Catalysed by tyrosine aminotransferase: tat (137804424).

## Reaction sequence 12
(1) L-Leucine <=> 4-Methyl-2-oxopentanoate. L-Leucine + 2-Oxoglutarate <=> 4-Methyl-2-oxopentanoate + L-Glutamate (R01090, EC 2.6.1.42). Catalysed by branched-chain amino acid aminotransferase: bcat2 (137787121), bcat1 (137791294).
(2) 4-Methyl-2-oxopentanoate + Enzyme N6-(lipoyl)lysine => [Dihydrolipoyllysine-residue (2-methylpropanoyl)transferase] S-(3-methylbutanoyl)dihydrolipoyllysine. 4-Methyl-2-oxopentanoate + Thiamin diphosphate <=> 3-Methyl-1-hydroxybutyl-ThPP + CO2 (R07601, EC 1.2.4.4). Catalysed by 2-oxoisovalerate dehydrogenase E1 component subunit alpha: bckdha (137790660); 2-oxoisovalerate dehydrogenase E1 component subunit beta: bckdhb (137781246). Then: 3-Methyl-1-hydroxybutyl-ThPP + Enzyme N6-(lipoyl)lysine <=> [Dihydrolipoyllysine-residue (2-methylpropanoyl)transferase] S-(3-methylbutanoyl)dihydrolipoyllysine + Thiamin diphosphate (R07602, EC 1.2.4.4). Catalysed by 2-oxoisovalerate dehydrogenase E1 component subunit alpha: bckdha; 2-oxoisovalerate dehydrogenase E1 component subunit beta: bckdhb.
(3) [Dihydrolipoyllysine-residue (2-methylpropanoyl)transferase] S-(3-methylbutanoyl)dihydrolipoyllysine <=> 3-Methylbutanoyl-CoA + Enzyme N6-(dihydrolipoyl)lysine. 3-Methylbutanoyl-CoA + Enzyme N6-(dihydrolipoyl)lysine <=> CoA + [Dihydrolipoyllysine-residue (2-methylpropanoyl)transferase] S-(3-methylbutanoyl)dihydrolipoyllysine (R04097, EC 2.3.1.168). Catalysed by 2-oxoisovalerate dehydrogenase E2 component (dihydrolipoyl transacylase): dbt (137795583).
(4) Enzyme N6-(dihydrolipoyl)lysine <=> Enzyme N6-(lipoyl)lysine. Reaction R07618 (dldh), as in step 6 of reaction sequence 6.
(5) From the product of step 3: 3-Methylbutanoyl-CoA <=> 3-Methylcrotonyl-CoA. 3-Methylbutanoyl-CoA + FAD <=> 3-Methylcrotonyl-CoA + FADH2 (R04095, EC 1.3.8.4, 1.3.8.7). Catalysed by acyl-CoA dehydrogenase: acadm; isovaleryl-CoA dehydrogenase: ivd (137787672).
(6) 3-Methylcrotonyl-CoA <=> 3-Methylglutaconyl-CoA. ATP + 3-Methylcrotonyl-CoA + HCO3- <=> ADP + Orthophosphate + 3-Methylglutaconyl-CoA (R04138, EC 6.4.1.4). Catalysed by 3-methylcrotonyl-CoA carboxylase alpha subunit: mccc1 (137795664); 3-methylcrotonyl-CoA carboxylase beta subunit: si:ch211-198n5.11 (137793512), mccc2 (137799428).
(7) 3-Methylglutaconyl-CoA <=> (S)-3-Hydroxy-3-methylglutaryl-CoA. (S)-3-Hydroxy-3-methylglutaryl-CoA <=> 3-Methylglutaconyl-CoA + H2O (R02085, EC 4.2.1.18). Catalysed by methylglutaconyl-CoA hydratase: auh (137784287).
(8) (S)-3-Hydroxy-3-methylglutaryl-CoA <=> Acetoacetate. (S)-3-Hydroxy-3-methylglutaryl-CoA <=> Acetyl-CoA + Acetoacetate (R01360, EC 4.1.3.4). Catalysed by hydroxymethylglutaryl-CoA lyase: hmgcll1 (137780163), hmgcl (137787726).

## Reaction sequence 13
(1) Oxaloacetate <=> Phosphoenolpyruvate. GTP + Oxaloacetate <=> GDP + Phosphoenolpyruvate + CO2 (R00431, EC 4.1.1.32). Catalysed by phosphoenolpyruvate carboxykinase (GTP): pck2 (137788825), pck1 (137798838). Alternatively: ITP + Oxaloacetate <=> IDP + Phosphoenolpyruvate + CO2 (R00726, EC 4.1.1.32). Catalysed by phosphoenolpyruvate carboxykinase (GTP): pck2, pck1.
(2) Phosphoenolpyruvate <=> 2-Phospho-D-glycerate. Reaction R00658 (137781237, 137784944, eno3, eno1b, eno1a, eno4), as in step 9 of reaction sequence 8.
(3) 2-Phospho-D-glycerate <=> 3-Phospho-D-glycerate. Reaction R01518 (137780233, pgam2, pgam1b, bpgm), as in step 8 of reaction sequence 8.
(4) 3-Phospho-D-glycerate <=> 3-Phospho-D-glyceroyl phosphate. Reaction R01512 (pgk1), as in step 7 of reaction sequence 8.
(5) 3-Phospho-D-glyceroyl phosphate <=> D-Glyceraldehyde 3-phosphate. Reaction R01061 (gapdh, 137784390, gapdhs), as in step 6 of reaction sequence 8.
(6) D-Glyceraldehyde 3-phosphate <=> Glycerone phosphate. Reaction R01015 (tpi1b, 137784947), as in step 5 of reaction sequence 8.
(7) Glycerone phosphate + D-Glyceraldehyde 3-phosphate <=> D-Fructose 1,6-bisphosphate. Reaction R01068 (aldob, aldoab, aldoca, 137799043, aldocb), as in step 4 of reaction sequence 8.
(8) D-Fructose 1,6-bisphosphate <=> D-Fructose 6-phosphate. D-Fructose 1,6-bisphosphate + H2O <=> D-Fructose 6-phosphate + Orthophosphate (R00762, EC 3.1.3.11). Catalysed by fructose-1,6-bisphosphatase I: fbp2 (137779232), 137783627, fbp1a (137805254).

## Reaction sequence 14
(1) AMP <=> IMP. AMP + H2O <=> IMP + Ammonia (R00181, EC 3.5.4.6). Catalysed by AMP deaminase: ampd2a (137795901), ampd3a (137798979), ampd3b (137799769), ampd1 (137799947), ampd2b (137800335).
(2) IMP <=> Inosine. IMP + H2O <=> Inosine + Orthophosphate (R01126, EC 3.1.3.5). Catalysed by 5'-nucleotidase: 137787314; 5'-nucleotidase: nt5e (137801310).
(3) From the substrate of step 1: AMP <=> Adenosine. AMP + H2O <=> Adenosine + Orthophosphate (R00183, EC 3.1.3.5). Catalysed by 5'-nucleotidase: 137787314; 5'-nucleotidase: nt5e.
(4) Adenosine <=> Inosine. Adenosine + H2O <=> Inosine + Ammonia (R01560, EC 3.5.4.4). Catalysed by adenosine deaminase: ada (137800588); adenosine deaminase CECR1: ada2b (137791525), ada2a (137804588).
(5) Inosine <=> Hypoxanthine. Inosine + Orthophosphate <=> Hypoxanthine + alpha-D-Ribose 1-phosphate (R01863, EC 2.4.2.1). Catalysed by purine-nucleoside phosphorylase: pnp4b (137781450), pnp5a (137792236), pnp6 (137803623), pnp4a (137804895), pnp5b (137804983).
(6) Hypoxanthine <=> Xanthine. Hypoxanthine + NAD+ + H2O <=> Xanthine + NADH + H+ (R01768, EC 1.17.1.4). Catalysed by xanthine dehydrogenase/oxidase: xdh (137793916). Alternatively: Hypoxanthine + Oxygen + H2O <=> Xanthine + Hydrogen peroxide (R01769, EC 1.17.3.2). Catalysed by xanthine dehydrogenase/oxidase: xdh.
(7) Xanthine <=> Urate. Xanthine + NAD+ + H2O <=> Urate + NADH + H+ (R02103, EC 1.17.1.4). Catalysed by xanthine dehydrogenase/oxidase: xdh. Alternatively: Xanthine + H2O + Oxygen <=> Urate + Hydrogen peroxide (R02107, EC 1.17.3.2). Catalysed by xanthine dehydrogenase/oxidase: xdh.

## Reaction sequence 15 (genes listed for only part of it)
(1) UDP-glucose <=> UDP-glucuronate. UDP-glucose + H2O + 2 NAD+ <=> UDP-glucuronate + 2 NADH + 2 H+ (R00286, EC 1.1.1.22). Catalysed by UDPglucose 6-dehydrogenase: ugdh (137794907).
(2) UDP-glucuronate <=> beta-D-Glucuronoside. UDP-glucuronate + ROH <=> UDP + beta-D-Glucuronoside (R01383, EC 2.4.1.17). Catalysed by glucuronosyltransferase: 137784776, ugt5g1 (137792166), 137799473.
(3) beta-D-Glucuronoside <=> D-Glucuronate. H2O + beta-D-Glucuronoside <=> D-Glucuronate + Alcohol (R01478, EC 3.2.1.31). Catalysed by beta-glucuronidase: gusb (137803109); klotho: kl (137802849).
(4) D-Glucuronate <=> L-Gulonate. L-Gulonate + NADP+ <=> D-Glucuronate + NADPH + H+ (R01481, EC 1.1.1.2). Catalysed by alcohol dehydrogenase (NADP+): akr1a1b (137793494), akr1a1a (137805136).
(5) L-Gulonate <=> 3-Dehydro-L-gulonate. L-Gulonate + NAD+ <=> 3-Dehydro-L-gulonate + NADH + H+ (R02640, EC 1.1.1.45). Catalysed by L-gulonate 3-dehydrogenase: cryl1 (137782925).
(6) 3-Dehydro-L-gulonate <=> L-Xylulose. Reaction R01905. No gene is listed for this step.
(7) L-Xylulose <=> Xylitol. Xylitol + NADP+ <=> L-Xylulose + NADPH + H+ (R01904, EC 1.1.1.10). Catalysed by L-xylulose reductase: dcxr (137789739).
(8) Xylitol <=> D-Xylulose. Xylitol + NAD+ <=> D-Xylulose + NADH + H+ (R01896, EC 1.1.1.14). Catalysed by L-iditol 2-dehydrogenase: sord (137792398).
(9) D-Xylulose <=> D-Xylulose 5-phosphate. ATP + D-Xylulose <=> ADP + D-Xylulose 5-phosphate (R01639, EC 2.7.1.17). Catalysed by xylulokinase: xylb (137788505).

## Reaction sequence 16 (genes listed for only part of it)
(1) (GlcNAc)3 (Man)5 (Asn)1 <=> (GlcNAc)3 (Man)3 (Asn)1. G00013 + 2 H2O <=> G00014 + 2 alpha-D-Mannose (R05984, EC 3.2.1.114). Catalysed by alpha-mannosidase II: man2a1 (137779318), man2a2 (137804003).
(2) (GlcNAc)3 (Man)3 (Asn)1 <=> (GlcNAc)4 (Man)3 (Asn)1. UDP-N-acetyl-D-glucosamine + G00014 <=> UDP + G00015 (R05985, EC 2.4.1.143). Catalysed by alpha-1,6-mannosyl-glycoprotein beta-1,2-N-acetylglucosaminyltransferase: mgat2 (137785355), si:ch73-91k6.2 (137785767).
(3) (GlcNAc)4 (Man)3 (Asn)1 <=> (GlcNAc)5 (Man)3 (Asn)1. UDP-N-acetyl-D-glucosamine + G00015 <=> UDP + G00019 (R05986, EC 2.4.1.144). Catalysed by beta-1,4-mannosyl-glycoprotein beta-1,4-N-acetylglucosaminyltransferase: mgat3b (137802027).
(4) From the product of step 2: (GlcNAc)4 (Man)3 (Asn)1 <=> (GlcNAc)5 (Man)3 (Asn)1. UDP-N-acetyl-D-glucosamine + G00015 <=> UDP + G00020 (R05987, EC 2.4.1.145). Catalysed by alpha-1,3-mannosylglycoprotein beta-1,4-N-acetylglucosaminyltransferase A/B: mgat4b (137782722), mgat4a (137783294), zgc:154054 (137797937).
(5) (GlcNAc)5 (Man)3 (Asn)1 <=> (GlcNAc)6 (Man)3 (Asn)1. UDP-N-acetyl-D-glucosamine + G00020 <=> UDP + G00021 (R05991, EC 2.4.1.155). Catalysed by alpha-1,3(6)-mannosylglycoprotein beta-1,6-N-acetyl-glucosaminyltransferase: 137783038, mgat5 (137794086); mannosyl alpha-1,6-glycoprotein beta-1,6-N-acetyl-glucosaminyltransferase, isozyme B: 137795180.
(6) (GlcNAc)6 (Man)3 (Asn)1 <=> (GlcNAc)7 (Man)3 (Asn)1. Reaction R05992. No gene is listed for this step.
(7) From the product of step 2: (GlcNAc)4 (Man)3 (Asn)1 <=> Core fucose. GDP-L-fucose + G00015 <=> GDP + Core fucose (R05988, EC 2.4.1.68). Catalysed by glycoprotein 6-alpha-L-fucosyltransferase: fut8b (137785865).
(8) Core fucose <=> (Gal)2 (GlcNAc)4 (LFuc)1 (Man)3 (Asn)1. 2 UDP-D-galactose + Core fucose <=> 2 UDP + G00017 (R05989, EC 2.4.1.38). Catalysed by beta-1,4-galactosyltransferase 1: 137788870, b4galt1l (137804812); beta-1,4-galactosyltransferase 2: b4galt2 (137804141); beta-1,4-galactosyltransferase 3: si:dkey-199f5.8 (137781200), b4galt3 (137799871).
(9) (Gal)2 (GlcNAc)4 (LFuc)1 (Man)3 (Asn)1 <=> DS 3. 2 CMP-N-acetylneuraminate + G00017 <=> 2 CMP + DS 3 (R05990, EC 2.4.3.1). Catalysed by beta-galactoside alpha-2,6-sialyltransferase (sialyltransferase 1): st6gal1 (137787663).

## Reaction sequence 17 (genes listed for only part of it)
(1) Heparan sulfate <=> (GlcA)2 (GlcN)1 (GlcNAc)1 (LIdoA)1 (S)4. Heparan sulfate + H2O <=> Heparan sulfate + G13034 (R07811, EC 3.2.1.166, 3.2.1.-). Catalysed by heparanase: hpse (137783822); heparanase 2: hpse2 (137780025).
(2) (GlcA)2 (GlcN)1 (GlcNAc)1 (LIdoA)1 (S)4 <=> (GlcA)2 (GlcN)1 (GlcNAc)1 (LIdoA)1 (S)3. G13034 + H2O <=> G13035 + Sulfate (R07812, EC 3.1.6.13). Catalysed by iduronate 2-sulfatase: ids (137779382).
(3) (GlcA)2 (GlcN)1 (GlcNAc)1 (LIdoA)1 (S)3 <=> (GlcA)2 (GlcN)1 (GlcNAc)1 (S)3. G13035 + H2O <=> G13036 + L-Iduronic acid (R07813, EC 3.2.1.76). Catalysed by L-iduronidase: idua (137805468).
(4) (GlcA)2 (GlcN)1 (GlcNAc)1 (S)3 <=> (GlcA)2 (GlcN)1 (GlcNAc)1 (S)2. G13036 + H2O <=> G13037 + Sulfate (R07814, EC 3.10.1.1). Catalysed by N-sulfoglucosamine sulfohydrolase: sgsh (137795230).
(5) (GlcA)2 (GlcN)1 (GlcNAc)1 (S)2 <=> (GlcA)2 (GlcNAc)2 (S)2. Acetyl-CoA + G13037 <=> CoA + G13038 (R07815, EC 2.3.1.78). Catalysed by heparan-alpha-glucosaminide N-acetyltransferase: si:dkey-192p21.6 (137780177), hgsnat (137794852).
(6) (GlcA)2 (GlcNAc)2 (S)2 <=> (GlcA)2 (GlcNAc)1 (S)2. G13038 + H2O <=> G13039 + N-Acetyl-D-glucosamine (R07816, EC 3.2.1.50). Catalysed by alpha-N-acetylglucosaminidase: naglu (137789185).
(7) (GlcA)2 (GlcNAc)1 (S)2 <=> (GlcA)2 (GlcNAc)1 (S)1. Reaction R07817. No gene is listed for this step.
(8) (GlcA)2 (GlcNAc)1 (S)1 <=> (GlcA)1 (GlcNAc)1 (S)1. G13040 + H2O <=> G09660 + D-Glucuronate (R07818, EC 3.2.1.31). Catalysed by beta-glucuronidase: gusb.
(9) (GlcA)1 (GlcNAc)1 (S)1 <=> (GlcA)1 (GlcNAc)1. G09660 + H2O <=> G02632 + Sulfate (R07819, EC 3.1.6.14). Catalysed by N-acetylglucosamine-6-sulfatase: gnsb (137783764), gnsa (137791900).

## Reaction sequence 18
(1) (6Z,9Z,12Z,15Z,18Z,21Z)-Tetracosahexaenoyl-CoA => (2E,6Z,9Z,12Z,15Z,18Z,21Z)-Tetracosaheptaenoyl-CoA. (6Z,9Z,12Z,15Z,18Z,21Z)-Tetracosahexaenoyl-CoA + Oxygen <=> (2E,6Z,9Z,12Z,15Z,18Z,21Z)-Tetracosaheptaenoyl-CoA + Hydrogen peroxide (R07934, EC 1.3.3.6). Catalysed by acyl-CoA oxidase: acox3, acox1.
(2) (2E,6Z,9Z,12Z,15Z,18Z,21Z)-Tetracosaheptaenoyl-CoA => (3R,6Z,9Z,12Z,15Z,18Z,21Z)-3-Hydroxytetracosahexaenoyl-CoA. (3R,6Z,9Z,12Z,15Z,18Z,21Z)-3-Hydroxytetracosahexaenoyl-CoA <=> (2E,6Z,9Z,12Z,15Z,18Z,21Z)-Tetracosaheptaenoyl-CoA + H2O (R07935, EC 4.2.1.119). Catalysed by (3R)-3-hydroxyacyl-CoA dehydrogenase / 3a,7a,12a-trihydroxy-5b-cholest-24-enoyl-CoA hydratase / enoyl-CoA hydratase 2: hsd17b4 (137805391).
(3) (3R,6Z,9Z,12Z,15Z,18Z,21Z)-3-Hydroxytetracosahexaenoyl-CoA => (6Z,9Z,12Z,15Z,18Z,21Z)-3-Oxotetracosahexaenoyl-CoA. (3R,6Z,9Z,12Z,15Z,18Z,21Z)-3-Hydroxytetracosahexaenoyl-CoA + NAD+ <=> (6Z,9Z,12Z,15Z,18Z,21Z)-3-Oxotetracosahexaenoyl-CoA + NADH + H+ (R07936, EC 1.1.1.-). Catalysed by (3R)-3-hydroxyacyl-CoA dehydrogenase / 3a,7a,12a-trihydroxy-5b-cholest-24-enoyl-CoA hydratase / enoyl-CoA hydratase 2: hsd17b4.
(4) (6Z,9Z,12Z,15Z,18Z,21Z)-3-Oxotetracosahexaenoyl-CoA => (4Z,7Z,10Z,13Z,16Z,19Z)-Docosahexaenoyl-CoA. (4Z,7Z,10Z,13Z,16Z,19Z)-Docosahexaenoyl-CoA + Acetyl-CoA <=> CoA + (6Z,9Z,12Z,15Z,18Z,21Z)-3-Oxotetracosahexaenoyl-CoA (R07937, EC 2.3.1.16, 2.3.1.176). Catalysed by acetyl-CoA acyltransferase 1: acaa1; sterol carrier protein 2: scp2a (137781225).
(5) New starting compound: (6Z,9Z,12Z,15Z,18Z)-Tetracosapentaenoyl-CoA => (2E,6Z,9Z,12Z,15Z,18Z)-Tetracosahexaenoyl-CoA. (6Z,9Z,12Z,15Z,18Z)-Tetracosapentaenoyl-CoA + Oxygen <=> (2E,6Z,9Z,12Z,15Z,18Z)-Tetracosahexaenoyl-CoA + Hydrogen peroxide (R07950, EC 1.3.3.6). Catalysed by acyl-CoA oxidase: acox3, acox1.

This pathway is Metabolic pathways - Clinocottus analis (woolly sculpin).
KEGG pathway cana01100
